One subsystem of AGORA2 Streptococcus agalactiae str Gottschalk 999B, a genome-scale metabolic model of Streptococcus agalactiae str Gottschalk 999B, version 2.01: 14 reactions and 16 genes.

reaction | equation | compartment | EC | gene rule | PMID
5aizc decarboxylase | 5-amino-1-(5-phospho-D-ribosyl)imidazole-4-carboxylate + H+ => 5-amino-1-(5-phospho-D-ribosyl)imidazole + CO2 | cytosol | 4.1.1.21 | (SAG0216_RS112275 and SAG0216_RS112280) or SAG0216_RS112275 or SAG0216_RS112280 | -
5-Hydroxyisourate amidohydrolase | 5-Hydroxyisourate + H2O <=> 5-Hydroxy-2-oxo-4-ureido-2,5-dihydro-1H-imidazole-5-carboxylate + H+ | cytosol | - | WP_000275475.1 or SAG0216_RS114140 | -
Adenosine Deaminase | Adenosine + H2O + H+ => Inosine + Ammonium | cytosol | 3.5.4.4 | WP_000189639.1 or SAG0216_RS120940 | -
Purine-Nucleoside Phosphorylase (Inosine) | Inosine + phosphate <=> Hypoxanthine + alpha-D-Ribose 1-phosphate | cytosol | 2.4.2.1, 2.4.2.15 | (SAG0216_RS116300 or SAG0216_RS116290) or (deoD [WP_000022113.1] or WP_000173383.1) | -
Purine-Nucleoside Phosphorylase (Deoxyinosine) | Deoxyinosine + phosphate <=> 2-Deoxy-D-ribose 1-phosphate + Hypoxanthine | cytosol | 2.4.2.1, 2.4.2.4 | (SAG0216_RS116290 or SAG0216_RS116300) or (WP_000173383.1 or deoD [WP_000022113.1]) | -
Purine-Nucleoside Phosphorylase (Deoxyadenosine) | 2-deoxyadenosine + phosphate <=> 2-Deoxy-D-ribose 1-phosphate + Adenine | cytosol | 2.4.2.1 | (SAG0216_RS116300 or SAG0216_RS116290) or (deoD [WP_000022113.1] or WP_000173383.1) | -
Purine-Nucleoside Phosphorylase (Deoxyguanosine) | Deoxyguanosine + phosphate <=> 2-Deoxy-D-ribose 1-phosphate + Guanine | cytosol | 2.4.2.1, 2.4.2.4 | (SAG0216_RS116290 or SAG0216_RS116300) or (deoD [WP_000022113.1] or WP_000173383.1) | -
Guanine Deaminase | Guanine + H2O + H+ => Ammonium + Xanthine | cytosol | 3.5.4.3 | SAG0216_RS120940 or WP_000189639.1 | -
Xanthine hydrolysis | H2O + Xanthine <=> 5-Ureido-4-imidazole carboxylate + H+ | cytosol | - | SAG0216_RS115140 | -
xanthine phosphoribosyltransferase | 5-Phospho-alpha-D-ribose 1-diphosphate + Xanthine => Diphosphate + Xanthosine 5-phosphate | cytosol | 2.4.2.22, 2.4.2.8 | (hpt [WP_000892188.1] or SAG0216_RS117775) or (SAG0216_RS118380 or QOR44_RS05425 [WP_000770389.1]) | -
Purine-Nucleoside Phosphorylase (Guanosine) | Guanosine + phosphate <=> Guanine + alpha-D-Ribose 1-phosphate | cytosol | 2.4.2.1, 2.4.2.15 | (SAG0216_RS116290 or SAG0216_RS116300) or (WP_000173383.1 or deoD [WP_000022113.1]) | -
Purine nucleoside:orthophosphate ribosyltransferase | Nebularine + phosphate <=> Purine + alpha-D-Ribose 1-phosphate | cytosol | - | WP_000173383.1 or deoD [WP_000022113.1] | -
N-Formiminoglycine hydroxylase | N-Formimidoylglycine <=> 4-Imidazolone + H2O + H+ | cytosol | - | SAG0216_RS115140 | -
5-Nucleotidase (IMP) | H2O + IMP => Inosine + phosphate | cytosol | 3.1.3.5, 3.1.3.99 | SAG0216_RS120310 | -

Subsystem: Purine catabolism